Selenoamino acid metabolism in an organism or community that the file does not name
Subsystem of SRR9219934.asm1 (Gibbons-Lab/2021_microbiome_course_data), a genome-scale metabolic model of an organism or community that the file does not name. It holds 4 reactions and 6 genes.
The model file names no subsystems; reactions are grouped by the subsystem or pathway that their identifiers have in BiGG, VMH, KEGG or MetaCyc, so a group may be only a fragment of its pathway.

reaction | equation | compartment | EC | gene rule | PMID
SELADT: Selenate adenylyltransferase | ATP + H+ + Selenate => Adenylylselenate + Diphosphate | cytosol | 2.7.7.4 | k141_165_249 or (k141_165_247 and k141_165_248) | -
ADSELK: Adenylyl-selenate kinase | Adenylylselenate + ATP => 3'-Phosphoadenylylselenate + ADP + H+ | cytosol | 2.7.1.25 | k141_165_249 or (k141_165_247 and k141_165_248) | -
ACSERL: O3-Acetyl-L-serine acetate-lyase (adding hydrogen sulfide), cytosol | O-Acetyl-L-serine + Selenide => Acetate + Selenocysteine | cytosol | 2.5.1.47 | k141_170_79 or k141_170_85 | -
SELCYSLY3: Selenocysteine lyase (nadph) | NADPH + Selenocysteine => L-Alanine + NADP+ + Selenide | cytosol | - | k141_169_69 | -

Genes: k141_170_79, k141_170_85, k141_165_249, k141_165_247, k141_165_248, k141_169_69